AGORA2 Helicobacter pylori Shi169: Phenylpropanoid biosynthesis
Organism: Helicobacter pylori Shi169
4 reactions and 2 genes.
Reactions are grouped by the subsystem they have in other AGORA2 strains.

- Coniferaldehyde + H2O + NADP+ <=> Ferulate + 2 H+ + NADPH in the cytoplasm. Coniferyl aldehyde:NADP oxidoreductase, encoded by HPSH169_RS01325 or WP_000418276.1.
- Coniferaldehyde + H2O + NAD+ <=> Ferulate + 2 H+ + NADH in the cytoplasm. Coniferyl aldehyde:NAD oxidoreductase, encoded by WP_000418276.1 or HPSH169_RS01325.
- H2O + NADP+ + Sinapaldehyde <=> 2 H+ + NADPH + Sinapate in the cytoplasm. sinapoyl aldehyde:NADP oxidoreductase, encoded by HPSH169_RS01325 or WP_000418276.1.
- H2O + NAD+ + Sinapaldehyde <=> 2 H+ + NADH + Sinapate in the cytoplasm. sinapoyl aldehyde:NAD oxidoreductase, encoded by HPSH169_RS01325 or WP_000418276.1.